A KEGG organism pathway
Organism: Methylomusa anaerophila (Prokaryotes > Bacteria > other Bacillota > Methylomusa)
Genes are placed on KEGG's reference pathway by orthology. The organism may not use every step.

Reaction sequence 1:
(1) Pyruvate => (S)-2-Acetolactate. (S)-2-Acetolactate + CO2 <=> 2 Pyruvate (R00226, EC 2.2.1.6). Catalysed by acetolactate synthase I/II/III large subunit: ilvI (MAMMFC1_00598), ilvG (MAMMFC1_01527); acetolactate synthase I/III small subunit: ilvH_1 (MAMMFC1_00597), ilvH_2 (MAMMFC1_01524).
(2) (S)-2-Acetolactate <=> 3-Hydroxy-3-methyl-2-oxobutanoic acid (R05071, EC 1.1.1.86). Catalysed by ketol-acid reductoisomerase: ilvC (MAMMFC1_01525).
(3) 3-Hydroxy-3-methyl-2-oxobutanoic acid => (R)-2,3-Dihydroxy-3-methylbutanoate. (R)-2,3-Dihydroxy-3-methylbutanoate + NADP+ <=> 3-Hydroxy-3-methyl-2-oxobutanoic acid + NADPH + H+ (R04440, EC 1.1.1.86). Catalysed by ketol-acid reductoisomerase: ilvC.
* Alternative to steps 2-3: (S)-2-Acetolactate => (R)-2,3-Dihydroxy-3-methylbutanoate. (R)-2,3-Dihydroxy-3-methylbutanoate + NADP+ <=> (S)-2-Acetolactate + NADPH + H+ (R04439, EC 1.1.1.86). Catalysed by ketol-acid reductoisomerase: ilvC.
(4) (R)-2,3-Dihydroxy-3-methylbutanoate => 3-Methyl-2-oxobutanoic acid. (R)-2,3-Dihydroxy-3-methylbutanoate <=> 3-Methyl-2-oxobutanoic acid + H2O (R04441, EC 4.2.1.9). Catalysed by dihydroxy-acid dehydratase: ilvD (MAMMFC1_01200).
(5) 3-Methyl-2-oxobutanoic acid <=> L-Valine. L-Valine + 2-Oxoglutarate <=> 3-Methyl-2-oxobutanoic acid + L-Glutamate (R01214, EC 2.6.1.42). Catalysed by branched-chain amino acid aminotransferase: ilvE (MAMMFC1_00456), ilvK (MAMMFC1_02107).
(6) New starting compound: 2-Oxobutanoate => (S)-2-Aceto-2-hydroxybutanoate. Pyruvate + 2-Oxobutanoate <=> (S)-2-Aceto-2-hydroxybutanoate + CO2 (R08648, EC 2.2.1.6). Catalysed by acetolactate synthase I/II/III large subunit: ilvI, ilvG; acetolactate synthase I/III small subunit: ilvH_1, ilvH_2.
(7) (S)-2-Aceto-2-hydroxybutanoate <=> (R)-3-Hydroxy-3-methyl-2-oxopentanoate (R05069, EC 1.1.1.86). Catalysed by ketol-acid reductoisomerase: ilvC.
(8) (R)-3-Hydroxy-3-methyl-2-oxopentanoate => (R)-2,3-Dihydroxy-3-methylpentanoate. (R)-2,3-Dihydroxy-3-methylpentanoate + NADP+ <=> (R)-3-Hydroxy-3-methyl-2-oxopentanoate + NADPH + H+ (R05068, EC 1.1.1.86). Catalysed by ketol-acid reductoisomerase: ilvC.
(9) (R)-2,3-Dihydroxy-3-methylpentanoate => (S)-3-Methyl-2-oxopentanoic acid. (R)-2,3-Dihydroxy-3-methylpentanoate <=> (S)-3-Methyl-2-oxopentanoic acid + H2O (R05070, EC 4.2.1.9). Catalysed by dihydroxy-acid dehydratase: ilvD.
(10) (S)-3-Methyl-2-oxopentanoic acid <=> L-Isoleucine. L-Isoleucine + 2-Oxoglutarate <=> (S)-3-Methyl-2-oxopentanoic acid + L-Glutamate (R02199, EC 2.6.1.42). Catalysed by branched-chain amino acid aminotransferase: ilvE, ilvK.

Reaction sequence 2:
(1) L-Glutamate => N-Acetyl-L-glutamate. Acetyl-CoA + L-Glutamate <=> CoA + N-Acetyl-L-glutamate (R00259, EC 2.3.1.1). Catalysed by amino-acid N-acetyltransferase: argA (MAMMFC1_03363); glutamate N-acetyltransferase / amino-acid N-acetyltransferase: argJ (MAMMFC1_02099); N-acetylglutamate synthase: ypeA_1 (MAMMFC1_00872), ypeA_2 (MAMMFC1_02103).
(2) N-Acetyl-L-glutamate => N-Acetyl-L-glutamate 5-phosphate. ATP + N-Acetyl-L-glutamate <=> ADP + N-Acetyl-L-glutamate 5-phosphate (R02649, EC 2.7.2.8). Catalysed by acetylglutamate kinase: argB (MAMMFC1_02100).
(3) N-Acetyl-L-glutamate 5-phosphate => N-Acetyl-L-glutamate 5-semialdehyde. N-Acetyl-L-glutamate 5-semialdehyde + Orthophosphate + NADP+ <=> N-Acetyl-L-glutamate 5-phosphate + NADPH + H+ (R03443, EC 1.2.1.38). Catalysed by N-acetyl-gamma-glutamyl-phosphate reductase: argC_1 (MAMMFC1_02098).
(4) N-Acetyl-L-glutamate 5-semialdehyde => N-Acetylornithine. N-Acetylornithine + 2-Oxoglutarate <=> N-Acetyl-L-glutamate 5-semialdehyde + L-Glutamate (R02283, EC 2.6.1.11). Catalysed by acetylornithine/N-succinyldiaminopimelate aminotransferase: argD_2 (MAMMFC1_02101).
(5) N-Acetylornithine => L-Ornithine. N-Acetylornithine + L-Glutamate <=> L-Ornithine + N-Acetyl-L-glutamate (R02282, EC 2.3.1.35). Catalysed by glutamate N-acetyltransferase / amino-acid N-acetyltransferase: argJ.

Reaction sequence 3:
(1) 3-Methyl-2-oxobutanoic acid + Acetyl-CoA => alpha-Isopropylmalate. alpha-Isopropylmalate + CoA <=> Acetyl-CoA + 3-Methyl-2-oxobutanoic acid + H2O (R01213, EC 2.3.3.13). Catalysed by 2-isopropylmalate synthase: leuA_3 (MAMMFC1_00947), leuA_4 (MAMMFC1_01526), leuA_5 (MAMMFC1_01841).
(2) alpha-Isopropylmalate => (2R,3S)-3-Isopropylmalate. alpha-Isopropylmalate <=> 2-Isopropylmaleate + H2O (R03968, EC 4.2.1.33). Catalysed by 3-isopropylmalate/(R)-2-methylmalate dehydratase large subunit: dmdA (MAMMFC1_00946); 3-isopropylmalate/(R)-2-methylmalate dehydratase small subunit: DmdB (MAMMFC1_00945). Then: (2R,3S)-3-Isopropylmalate <=> 2-Isopropylmaleate + H2O (R04001, EC 4.2.1.33). Catalysed by 3-isopropylmalate/(R)-2-methylmalate dehydratase large subunit: dmdA; 3-isopropylmalate/(R)-2-methylmalate dehydratase small subunit: DmdB.
(3) (2R,3S)-3-Isopropylmalate => 4-Methyl-2-oxopentanoate. (2R,3S)-3-Isopropylmalate + NAD+ <=> (2S)-2-Isopropyl-3-oxosuccinate + NADH + H+ (R04426, EC 1.1.1.85). Catalysed by 3-isopropylmalate dehydrogenase: leuB (MAMMFC1_00944). Then: 4-Methyl-2-oxopentanoate + CO2 <=> (2S)-2-Isopropyl-3-oxosuccinate (R01652). Non-enzymatic.

Reaction sequence 4 (genes listed for only part of it):
(1) Oxaloacetate + Acetyl-CoA => Citrate. Reaction R00351. No gene is listed for this step.
(2) Citrate => Isocitrate. Citrate <=> cis-Aconitate + H2O (R01325, EC 4.2.1.3). Catalysed by aconitate hydratase A / 2-methylisocitrate dehydratase: hacA (MAMMFC1_02644). Then: Isocitrate <=> cis-Aconitate + H2O (R01900, EC 4.2.1.3). Catalysed by aconitate hydratase A / 2-methylisocitrate dehydratase: hacA. Alternatively: Citrate <=> Isocitrate (R01324, EC 4.2.1.3). Catalysed by aconitate hydratase A / 2-methylisocitrate dehydratase: hacA.
(3) Isocitrate => 2-Oxoglutarate. Isocitrate + NADP+ <=> Oxalosuccinate + NADPH + H+ (R01899, EC 1.1.1.42). Catalysed by isocitrate dehydrogenase: icd (MAMMFC1_03017). Then: Oxalosuccinate <=> 2-Oxoglutarate + CO2 (R00268, EC 1.1.1.42). Catalysed by isocitrate dehydrogenase: icd. Alternatively: Isocitrate + NADP+ <=> 2-Oxoglutarate + CO2 + NADPH + H+ (R00267, EC 1.1.1.42). Catalysed by isocitrate dehydrogenase: icd.

Reaction sequence 5 (genes listed for only part of it):
(1) Pyruvate => (R)-2-Methylmalate. Reaction R07399. No gene is listed for this step.
(2) (R)-2-Methylmalate => 2-Methylmaleate. (R)-2-Methylmalate <=> 2-Methylmaleate + H2O (R03896, EC 4.2.1.35). Catalysed by 3-isopropylmalate/(R)-2-methylmalate dehydratase large subunit: dmdA; 3-isopropylmalate/(R)-2-methylmalate dehydratase small subunit: DmdB.
(3) 2-Methylmaleate => D-erythro-3-Methylmalate. 2-Methylmaleate + H2O <=> D-erythro-3-Methylmalate (R03898, EC 4.2.1.35). Catalysed by 3-isopropylmalate/(R)-2-methylmalate dehydratase large subunit: dmdA; 3-isopropylmalate/(R)-2-methylmalate dehydratase small subunit: DmdB.
(4) D-erythro-3-Methylmalate => 2-Oxobutanoate. 2-Oxobutanoate + CO2 + NADH + H+ <=> D-erythro-3-Methylmalate + NAD+ (R00994, EC 1.1.1.85). Catalysed by 3-isopropylmalate dehydrogenase: leuB.

Further reactions:
* L-Aspartate => 4-Phospho-L-aspartate. ATP + L-Aspartate <=> ADP + 4-Phospho-L-aspartate (R00480, EC 2.7.2.4). Catalysed by aspartate kinase: lysC (MAMMFC1_03334), ask (MAMMFC1_03830).
* 4-Phospho-L-aspartate => L-Aspartate 4-semialdehyde. L-Aspartate 4-semialdehyde + Orthophosphate + NADP+ <=> 4-Phospho-L-aspartate + NADPH + H+ (R02291, EC 1.2.1.11). Catalysed by aspartate-semialdehyde dehydrogenase: asd (MAMMFC1_03831).
* Links 2-Oxoglutarate + L-Phenylalanine and L-Glutamate + Phenylpyruvate. L-Phenylalanine + 2-Oxoglutarate <=> Phenylpyruvate + L-Glutamate (R00694, EC 2.6.1.1). Catalysed by aspartate aminotransferase: MAMMFC1_00528, MAMMFC1_00915.
* Links 2-Oxoglutarate + L-Tyrosine and L-Glutamate + 3-(4-Hydroxyphenyl)pyruvate. L-Tyrosine + 2-Oxoglutarate <=> 3-(4-Hydroxyphenyl)pyruvate + L-Glutamate (R00734, EC 2.6.1.1). Catalysed by aspartate aminotransferase: MAMMFC1_00528, MAMMFC1_00915.
* 2-Oxoglutarate => Succinyl-CoA. 2 Reduced ferredoxin + Succinyl-CoA + CO2 + 2 H+ <=> 2 Oxidized ferredoxin + 2-Oxoglutarate + CoA (R01197, EC 1.2.7.11, 1.2.7.3). Catalysed by 2-oxoglutarate/2-oxoacid ferredoxin oxidoreductase subunit alpha: korA_1 (MAMMFC1_00490), korA_2 (MAMMFC1_00562), korA_3 (MAMMFC1_01658), korA_4 (MAMMFC1_01813), korA_5 (MAMMFC1_03783); 2-oxoglutarate/2-oxoacid ferredoxin oxidoreductase subunit beta: korB_1 (MAMMFC1_00489), korB_2 (MAMMFC1_00561), korB_3 (MAMMFC1_01659), korB_4 (MAMMFC1_01814), korB_5 (MAMMFC1_03784); 2-oxoglutarate ferredoxin oxidoreductase subunit delta: MAMMFC1_00487, MAMMFC1_00563, MAMMFC1_01812, porD (MAMMFC1_03782); 2-oxoglutarate ferredoxin oxidoreductase subunit gamma: porC_1 (MAMMFC1_00488), porC_2 (MAMMFC1_00560), MAMMFC1_01815, porC_3 (MAMMFC1_03785).
* 2-Oxoadipate <=> L-2-Aminoadipate. L-2-Aminoadipate + 2-Oxoglutarate <=> 2-Oxoadipate + L-Glutamate (R01939, EC 2.6.1.39). Catalysed by 2-aminoadipate transaminase: lysN_3 (MAMMFC1_01159).
* Pyruvate => Acetyl-CoA. 2 Reduced ferredoxin + Acetyl-CoA + CO2 + 2 H+ <=> 2 Oxidized ferredoxin + Pyruvate + CoA (R01196, EC 1.2.7.1, 1.2.7.11). Catalysed by 2-oxoglutarate/2-oxoacid ferredoxin oxidoreductase subunit alpha: korA_1, korA_2, korA_3, korA_4, korA_5; 2-oxoglutarate/2-oxoacid ferredoxin oxidoreductase subunit beta: korB_1, korB_2, korB_3, korB_4, korB_5; pyruvate-ferredoxin/flavodoxin oxidoreductase: nifJ_1 (MAMMFC1_00555), nifJ_2 (MAMMFC1_00751), nifJ_3 (MAMMFC1_01432).
* Pyruvate => Acetyl-CoA. Pyruvate + CoA + Oxidized flavodoxin <=> Acetyl-CoA + CO2 + Reduced flavodoxin (R10866, EC 1.2.8.1). Catalysed by pyruvate-ferredoxin/flavodoxin oxidoreductase: nifJ_1, nifJ_2, nifJ_3.
* 2-Oxobutanoate <=> (S)-2-Aminobutanoate. (S)-2-Aminobutanoate + 2-Oxoglutarate <=> 2-Oxobutanoate + L-Glutamate (R10991, EC 2.6.1.42). Catalysed by branched-chain amino acid aminotransferase: ilvE, ilvK.
* Oxaloacetate <=> L-Aspartate. L-Aspartate + 2-Oxoglutarate <=> Oxaloacetate + L-Glutamate (R00355, EC 2.6.1.1). Catalysed by aspartate aminotransferase: MAMMFC1_00528, MAMMFC1_00915.
* alpha-Isopropylmalate => (2R,3S)-3-Isopropylmalate. (2R,3S)-3-Isopropylmalate <=> alpha-Isopropylmalate (R10170, EC 4.2.1.33). Catalysed by 3-isopropylmalate/(R)-2-methylmalate dehydratase large subunit: dmdA; 3-isopropylmalate/(R)-2-methylmalate dehydratase small subunit: DmdB.
* (2R,3S)-3-Isopropylmalate => 4-Methyl-2-oxopentanoate. (2R,3S)-3-Isopropylmalate + NAD+ <=> 4-Methyl-2-oxopentanoate + CO2 + NADH + H+ (R10052, EC 1.1.1.85). Catalysed by 3-isopropylmalate dehydrogenase: leuB.
* 4-Methyl-2-oxopentanoate <=> L-Leucine. L-Leucine + 2-Oxoglutarate <=> 4-Methyl-2-oxopentanoate + L-Glutamate (R01090, EC 2.6.1.42). Catalysed by branched-chain amino acid aminotransferase: ilvE, ilvK.
* L-Alanine <=> Pyruvate. L-Alanine + Glyoxylate <=> Pyruvate + Glycine (R00369, EC 2.6.1.-). Catalysed by 2-aminoadipate transaminase: lysN_3.
* 2-(2'-Methylthio)ethylmalic acid <=> 3-(2'-Methylthio)ethylmalic acid (R08620, EC 4.2.1.170). Catalysed by 3-isopropylmalate/(R)-2-methylmalate dehydratase large subunit: dmdA.
* Links 2-Oxo-5-methylthiopentanoic acid and Homomethionine. 2-Oxo-5-methylthiopentanoic acid + L-Amino acid <=> Homomethionine + 2-Oxo acid (R08622, EC 2.6.1.-). Catalysed by branched-chain amino acid aminotransferase: ilvE, ilvK.
* 2-(3'-Methylthio)propylmalic acid <=> 3-(3'-Methylthio)propylmalic acid (R08624, EC 4.2.1.170). Catalysed by 3-isopropylmalate/(R)-2-methylmalate dehydratase large subunit: dmdA.
* Links 2-Oxo-6-methylthiohexanoic acid and Dihomomethionine. 2-Oxo-6-methylthiohexanoic acid + L-Amino acid <=> Dihomomethionine + 2-Oxo acid (R08626, EC 2.6.1.-). Catalysed by branched-chain amino acid aminotransferase: ilvE, ilvK.
* 2-(4'-Methylthio)butylmalic acid <=> 3-(4'-Methylthio)butylmalic acid (R08628, EC 4.2.1.170). Catalysed by 3-isopropylmalate/(R)-2-methylmalate dehydratase large subunit: dmdA.
* 2-(5'-Methylthio)pentylmalic acid <=> 3-(5'-Methylthio)pentylmalic acid (R08634, EC 4.2.1.170). Catalysed by 3-isopropylmalate/(R)-2-methylmalate dehydratase large subunit: dmdA.
* 2-(6'-Methylthio)hexylmalic acid <=> 3-(6'-Methylthio)hexylmalic acid (R08641, EC 4.2.1.170). Catalysed by 3-isopropylmalate/(R)-2-methylmalate dehydratase large subunit: dmdA.
* 2-(7'-Methylthio)heptylmalic acid <=> 3-(7'-Methylthio)heptylmalic acid (R08645, EC 4.2.1.170). Catalysed by 3-isopropylmalate/(R)-2-methylmalate dehydratase large subunit: dmdA.

The pathway described above: 2-Oxocarboxylic acid metabolism - Methylomusa anaerophila
KEGG pathway mana01210
Class: Pathway map

2-Oxocarboxylic acids, also called 2-oxo acids and alpha-keto acids, are the most elementary set of metabolites that includes pyruvate (2-oxopropanoate), 2-oxobutanoate, oxaloacetate (2-oxosuccinate) and 2-oxoglutarate. This diagram illustrates the architecture of chain extension and modification reaction modules for 2-oxocarboxylic acids. The chain extension module RM001 is a tricarboxylic pathway where acetyl-CoA derived carbon is used to extend the chain length by one. The chain modification modules RM002 (including RM032) and RM033, together with a reductive amination step (RC00006 or RC00036), generate basic and branched-chain amino acids, respectively. The modification module RM030 is used in the biosynthesis of glucosinolates, a class of plant secondary metabolites, for conversion to oxime followed by addition of thio-glucose moiety. Furthermore, the chain extension from 2-oxoadipate to 2-oxosuberate is followed by coenzyme B biosynthesis in methonogenic archaea.

Modules complete in this genome:
* Valine/isoleucine biosynthesis, pyruvate => valine / 2-oxobutanoate => isoleucine (M00019)
* Ornithine biosynthesis, glutamate => ornithine (M00028)
* Leucine biosynthesis, 2-oxoisovalerate => 2-oxoisocaproate (M00432)
* Pyruvate oxidation, pyruvate => acetyl-CoA (M00307)
